Pathway: Biosynthesis of amino acids - Klebsiella pneumoniae subsp. pneumoniae KPNIH10
KEGG pathway kpc01230
Organism: Klebsiella pneumoniae subsp. pneumoniae KPNIH10 (Prokaryotes > Bacteria > Enterobacteria > Klebsiella)
Projected from a reference pathway through KEGG orthologs, so not all of it need apply to this organism.
Class: Pathway map

This map presents a modular architecture of the biosynthesis pathways of twenty amino acids, which may be viewed as consisting of the core part and its extensions. The core part is the KEGG module for conversion of three-carbon compounds from glyceraldehyde-3P to pyruvate, together with the pathways around serine and glycine. This KEGG module is the most conserved one in the KEGG MODULE database and is found in almost all the completely sequenced genomes. The extensions are the pathways containing the reaction modules RM001, RM033, RM032, and RM002 for biosynthesis of branched-chain amino acids (left) and basic amino acids (bottom), and the pathways for biosynthesis of histidine and aromatic amino acids (top right). It is interesting to note that the so-called essential amino acids that cannot be synthesized in human and other organisms generally appear in these extensions. Furthermore, the bottom extension of basic amino acids appears to be most divergent containing multiple pathways for lysine biosynthesis and multiple gene sets for arginine biosynthesis.

Valine/isoleucine biosynthesis, pyruvate => valine / 2-oxobutanoate => isoleucine (module M00019, complete in this genome):
1. Pyruvate => (S)-2-Acetolactate. (S)-2-Acetolactate + CO2 <=> 2 Pyruvate (R00226, EC 2.2.1.6). Catalysed by acetolactate synthase I/II/III large subunit: KPNIH10_00615, KPNIH10_04035, KPNIH10_15010, KPNIH10_20720, KPNIH10_22045, KPNIH10_26060; acetolactate synthase I/III small subunit: ilvH (KPNIH10_04040), KPNIH10_26055; acetolactate synthase II small subunit: ilvM (KPNIH10_00620).
2. (S)-2-Acetolactate <=> 3-Hydroxy-3-methyl-2-oxobutanoic acid (R05071, EC 1.1.1.86). Catalysed by ketol-acid reductoisomerase: KPNIH10_00645.
3. 3-Hydroxy-3-methyl-2-oxobutanoic acid => (R)-2,3-Dihydroxy-3-methylbutanoate. (R)-2,3-Dihydroxy-3-methylbutanoate + NADP+ <=> 3-Hydroxy-3-methyl-2-oxobutanoic acid + NADPH + H+ (R04440, EC 1.1.1.86). Catalysed by ketol-acid reductoisomerase: KPNIH10_00645.
Alternative to steps 2-3: (S)-2-Acetolactate => (R)-2,3-Dihydroxy-3-methylbutanoate. (R)-2,3-Dihydroxy-3-methylbutanoate + NADP+ <=> (S)-2-Acetolactate + NADPH + H+ (R04439, EC 1.1.1.86). Catalysed by ketol-acid reductoisomerase: KPNIH10_00645.
4. (R)-2,3-Dihydroxy-3-methylbutanoate => 3-Methyl-2-oxobutanoic acid. (R)-2,3-Dihydroxy-3-methylbutanoate <=> 3-Methyl-2-oxobutanoic acid + H2O (R04441, EC 4.2.1.9). Catalysed by dihydroxy-acid dehydratase: KPNIH10_00630.
5. 3-Methyl-2-oxobutanoic acid <=> L-Valine. L-Valine + 2-Oxoglutarate <=> 3-Methyl-2-oxobutanoic acid + L-Glutamate (R01214, EC 2.6.1.42). Catalysed by branched-chain amino acid aminotransferase: KPNIH10_00625.
6. New starting compound: 2-Oxobutanoate => (S)-2-Aceto-2-hydroxybutanoate. Pyruvate + 2-Oxobutanoate <=> (S)-2-Aceto-2-hydroxybutanoate + CO2 (R08648, EC 2.2.1.6). Catalysed by acetolactate synthase I/II/III large subunit: KPNIH10_00615, KPNIH10_04035, KPNIH10_15010, KPNIH10_20720, KPNIH10_22045, KPNIH10_26060; acetolactate synthase I/III small subunit: ilvH, KPNIH10_26055; acetolactate synthase II small subunit: ilvM.
7. (S)-2-Aceto-2-hydroxybutanoate <=> (R)-3-Hydroxy-3-methyl-2-oxopentanoate (R05069, EC 1.1.1.86). Catalysed by ketol-acid reductoisomerase: KPNIH10_00645.
8. (R)-3-Hydroxy-3-methyl-2-oxopentanoate => (R)-2,3-Dihydroxy-3-methylpentanoate. (R)-2,3-Dihydroxy-3-methylpentanoate + NADP+ <=> (R)-3-Hydroxy-3-methyl-2-oxopentanoate + NADPH + H+ (R05068, EC 1.1.1.86). Catalysed by ketol-acid reductoisomerase: KPNIH10_00645.
9. (R)-2,3-Dihydroxy-3-methylpentanoate => (S)-3-Methyl-2-oxopentanoic acid. (R)-2,3-Dihydroxy-3-methylpentanoate <=> (S)-3-Methyl-2-oxopentanoic acid + H2O (R05070, EC 4.2.1.9). Catalysed by dihydroxy-acid dehydratase: KPNIH10_00630.
10. (S)-3-Methyl-2-oxopentanoic acid <=> L-Isoleucine. L-Isoleucine + 2-Oxoglutarate <=> (S)-3-Methyl-2-oxopentanoic acid + L-Glutamate (R02199, EC 2.6.1.42). Catalysed by branched-chain amino acid aminotransferase: KPNIH10_00625.

Lysine biosynthesis, succinyl-DAP pathway, aspartate => lysine (module M00016, complete in this genome):
1. L-Aspartate => 4-Phospho-L-aspartate. ATP + L-Aspartate <=> ADP + 4-Phospho-L-aspartate (R00480, EC 2.7.2.4). Catalysed by aspartate kinase: KPNIH10_01340; bifunctional aspartokinase / homoserine dehydrogenase 1: thrA (KPNIH10_03625); bifunctional aspartokinase / homoserine dehydrogenase 2: metL (KPNIH10_00445).
2. 4-Phospho-L-aspartate => L-Aspartate 4-semialdehyde. L-Aspartate 4-semialdehyde + Orthophosphate + NADP+ <=> 4-Phospho-L-aspartate + NADPH + H+ (R02291, EC 1.2.1.11). Catalysed by aspartate-semialdehyde dehydrogenase: KPNIH10_13525, KPNIH10_24655.
3. L-Aspartate 4-semialdehyde => (2S,4S)-4-Hydroxy-2,3,4,5-tetrahydrodipicolinate. L-Aspartate 4-semialdehyde + Pyruvate <=> (2S,4S)-4-Hydroxy-2,3,4,5-tetrahydrodipicolinate + H2O (R10147, EC 4.3.3.7). Catalysed by 4-hydroxy-tetrahydrodipicolinate synthase: KPNIH10_12735, KPNIH10_16800, KPNIH10_18950.
4. (2S,4S)-4-Hydroxy-2,3,4,5-tetrahydrodipicolinate => 2,3,4,5-Tetrahydrodipicolinate. 2,3,4,5-Tetrahydrodipicolinate + NAD+ + H2O <=> (2S,4S)-4-Hydroxy-2,3,4,5-tetrahydrodipicolinate + NADH + H+ (R04198, EC 1.17.1.8). Catalysed by 4-hydroxy-tetrahydrodipicolinate reductase: KPNIH10_03810. Alternatively: 2,3,4,5-Tetrahydrodipicolinate + NADP+ + H2O <=> (2S,4S)-4-Hydroxy-2,3,4,5-tetrahydrodipicolinate + NADPH + H+ (R04199, EC 1.17.1.8). Catalysed by 4-hydroxy-tetrahydrodipicolinate reductase: KPNIH10_03810.
5. 2,3,4,5-Tetrahydrodipicolinate => N-Succinyl-2-L-amino-6-oxoheptanedioate. Succinyl-CoA + 2,3,4,5-Tetrahydrodipicolinate + H2O <=> CoA + N-Succinyl-2-L-amino-6-oxoheptanedioate (R04365, EC 2.3.1.117). Catalysed by 2,3,4,5-tetrahydropyridine-2,6-dicarboxylate N-succinyltransferase: dapD (KPNIH10_04545).
6. N-Succinyl-2-L-amino-6-oxoheptanedioate => N-Succinyl-LL-2,6-diaminoheptanedioate. N-Succinyl-LL-2,6-diaminoheptanedioate + 2-Oxoglutarate <=> N-Succinyl-2-L-amino-6-oxoheptanedioate + L-Glutamate (R04475, EC 2.6.1.17). Catalysed by acetylornithine/N-succinyldiaminopimelate aminotransferase: argD (KPNIH10_24375).
7. N-Succinyl-LL-2,6-diaminoheptanedioate => LL-2,6-Diaminoheptanedioate. N-Succinyl-LL-2,6-diaminoheptanedioate + H2O <=> Succinate + LL-2,6-Diaminoheptanedioate (R02734, EC 3.5.1.18). Catalysed by succinyl-diaminopimelate desuccinylase: KPNIH10_13315, KPNIH10_18915.
8. LL-2,6-Diaminoheptanedioate <=> meso-2,6-Diaminoheptanedioate (R02735, EC 5.1.1.7). Catalysed by diaminopimelate epimerase: dapF (KPNIH10_00825).
9. meso-2,6-Diaminoheptanedioate => L-Lysine. meso-2,6-Diaminoheptanedioate <=> L-Lysine + CO2 (R00451, EC 4.1.1.20). Catalysed by diaminopimelate decarboxylase: KPNIH10_21505.

Methionine biosynthesis, aspartate => homoserine => methionine (module M00017, complete in this genome):
1. L-Aspartate => 4-Phospho-L-aspartate. Reaction R00480 (KPNIH10_01340, thrA, metL), as in step 1 of module M00016.
2. 4-Phospho-L-aspartate => L-Aspartate 4-semialdehyde. Reaction R02291 (KPNIH10_13525, KPNIH10_24655), as in step 2 of module M00016.
3. L-Aspartate 4-semialdehyde => L-Homoserine. L-Homoserine + NAD+ <=> L-Aspartate 4-semialdehyde + NADH + H+ (R01773, EC 1.1.1.3). Catalysed by bifunctional aspartokinase / homoserine dehydrogenase 1: thrA; bifunctional aspartokinase / homoserine dehydrogenase 2: metL. Alternatively: L-Homoserine + NADP+ <=> L-Aspartate 4-semialdehyde + NADPH + H+ (R01775, EC 1.1.1.3). Catalysed by bifunctional aspartokinase / homoserine dehydrogenase 1: thrA; bifunctional aspartokinase / homoserine dehydrogenase 2: metL.
4. L-Homoserine => O-Succinyl-L-homoserine. Succinyl-CoA + L-Homoserine <=> CoA + O-Succinyl-L-homoserine (R01777, EC 2.3.1.46). Catalysed by homoserine O-succinyltransferase/O-acetyltransferase: KPNIH10_01250.
5. O-Succinyl-L-homoserine => L-Cystathionine. O-Succinyl-L-homoserine + L-Cysteine <=> L-Cystathionine + Succinate (R03260, EC 2.5.1.48). Catalysed by cystathionine gamma-synthase: KPNIH10_00440.
6. From the product of step 3: L-Homoserine => O-Phospho-L-homoserine. ATP + L-Homoserine <=> ADP + O-Phospho-L-homoserine (R01771, EC 2.7.1.39). Catalysed by homoserine kinase: KPNIH10_03630.
7. O-Phospho-L-homoserine => L-Cystathionine. Reaction R13363. No gene is listed for this step.
8. L-Cystathionine => L-Homocysteine. L-Cystathionine + H2O <=> L-Homocysteine + Ammonia + Pyruvate (R01286, EC 4.4.1.13). Catalysed by cysteine-S-conjugate beta-lyase: KPNIH10_22690; cysteine-S-conjugate beta-lyase: KPNIH10_12080.
9. L-Homocysteine => L-Methionine. 5-Methyltetrahydrofolate + L-Homocysteine <=> Tetrahydrofolate + L-Methionine (R00946, EC 2.1.1.13). Catalysed by 5-methyltetrahydrofolate--homocysteine methyltransferase: metH (KPNIH10_01275). Alternatively: 5-Methyltetrahydropteroyltri-L-glutamate + L-Homocysteine <=> Tetrahydropteroyltri-L-glutamate + L-Methionine (R04405, EC 2.1.1.14). Catalysed by 5-methyltetrahydropteroyltriglutamate--homocysteine methyltransferase: KPNIH10_00910, KPNIH10_15490.

Histidine biosynthesis, PRPP => histidine (module M00026, complete in this genome):
1. 5-Phospho-alpha-D-ribose 1-diphosphate => 1-(5-Phospho-D-ribosyl)-ATP. 1-(5-Phospho-D-ribosyl)-ATP + Diphosphate <=> ATP + 5-Phospho-alpha-D-ribose 1-diphosphate (R01071, EC 2.4.2.17). Catalysed by ATP phosphoribosyltransferase: hisG (KPNIH10_17315).
2. 1-(5-Phospho-D-ribosyl)-ATP => Phosphoribosyl-AMP. 1-(5-Phospho-D-ribosyl)-ATP + H2O <=> Phosphoribosyl-AMP + Diphosphate (R04035, EC 3.6.1.31). Catalysed by phosphoribosyl-AMP cyclohydrolase / phosphoribosyl-ATP pyrophosphohydrolase: KPNIH10_17350.
3. Phosphoribosyl-AMP => 5-(5-Phospho-D-ribosylaminoformimino)-1-(5-phosphoribosyl)-imidazole-4-carboxamide. Phosphoribosyl-AMP + H2O <=> 5-(5-Phospho-D-ribosylaminoformimino)-1-(5-phosphoribosyl)-imidazole-4-carboxamide (R04037, EC 3.5.4.19). Catalysed by phosphoribosyl-AMP cyclohydrolase / phosphoribosyl-ATP pyrophosphohydrolase: KPNIH10_17350.
4. 5-(5-Phospho-D-ribosylaminoformimino)-1-(5-phosphoribosyl)-imidazole-4-carboxamide <=> N-(5'-Phospho-D-1'-ribulosylformimino)-5-amino-1-(5''-phospho-D-ribosyl)-4-imidazolecarboxamide (R04640, EC 5.3.1.16). Catalysed by phosphoribosylformimino-5-aminoimidazole carboxamide ribotide isomerase: KPNIH10_17340.
5. N-(5'-Phospho-D-1'-ribulosylformimino)-5-amino-1-(5''-phospho-D-ribosyl)-4-imidazolecarboxamide => D-erythro-1-(Imidazol-4-yl)glycerol 3-phosphate. N-(5'-Phospho-D-1'-ribulosylformimino)-5-amino-1-(5''-phospho-D-ribosyl)-4-imidazolecarboxamide + L-Glutamine <=> D-erythro-1-(Imidazol-4-yl)glycerol 3-phosphate + 1-(5'-Phosphoribosyl)-5-amino-4-imidazolecarboxamide + L-Glutamate (R04558, EC 4.3.2.10). Catalysed by imidazole glycerol-phosphate synthase subunit HisF: KPNIH10_17345; imidazole glycerol-phosphate synthase subunit HisH: hisH (KPNIH10_17335).
6. D-erythro-1-(Imidazol-4-yl)glycerol 3-phosphate => 3-(Imidazol-4-yl)-2-oxopropyl phosphate. D-erythro-1-(Imidazol-4-yl)glycerol 3-phosphate <=> 3-(Imidazol-4-yl)-2-oxopropyl phosphate + H2O (R03457, EC 4.2.1.19). Catalysed by imidazoleglycerol-phosphate dehydratase / histidinol-phosphatase: KPNIH10_17330.
7. 3-(Imidazol-4-yl)-2-oxopropyl phosphate => L-Histidinol phosphate. L-Histidinol phosphate + 2-Oxoglutarate <=> 3-(Imidazol-4-yl)-2-oxopropyl phosphate + L-Glutamate (R03243, EC 2.6.1.9). Catalysed by histidinol-phosphate aminotransferase: KPNIH10_17325.
8. L-Histidinol phosphate => L-Histidinol. L-Histidinol phosphate + H2O <=> L-Histidinol + Orthophosphate (R03013, EC 3.1.3.15). Catalysed by imidazoleglycerol-phosphate dehydratase / histidinol-phosphatase: KPNIH10_17330.
9. L-Histidinol => L-Histidinal. L-Histidinol + NAD+ <=> L-Histidinal + NADH + H+ (R03012, EC 1.1.1.23). Catalysed by histidinol dehydrogenase: hisD (KPNIH10_17320).
10. L-Histidinal => L-Histidine. L-Histidinal + H2O + NAD+ <=> L-Histidine + NADH + H+ (R01163, EC 1.1.1.23). Catalysed by histidinol dehydrogenase: hisD.

Shikimate pathway, phosphoenolpyruvate + erythrose-4P => chorismate (module M00022, complete in this genome):
1. Phosphoenolpyruvate + D-Erythrose 4-phosphate => 2-Dehydro-3-deoxy-D-arabino-heptonate 7-phosphate. Phosphoenolpyruvate + D-Erythrose 4-phosphate + H2O <=> 2-Dehydro-3-deoxy-D-arabino-heptonate 7-phosphate + Orthophosphate (R01826, EC 2.5.1.54). Catalysed by 3-deoxy-7-phosphoheptulonate synthase: KPNIH10_07985, KPNIH10_15545, KPNIH10_19780.
2. 2-Dehydro-3-deoxy-D-arabino-heptonate 7-phosphate => 3-Dehydroquinate. 2-Dehydro-3-deoxy-D-arabino-heptonate 7-phosphate <=> 3-Dehydroquinate + Orthophosphate (R03083, EC 4.2.3.4). Catalysed by 3-dehydroquinate synthase: aroB (KPNIH10_24450).
3. 3-Dehydroquinate => 3-Dehydroshikimate. 3-Dehydroquinate <=> 3-Dehydroshikimate + H2O (R03084, EC 4.2.1.10). Catalysed by 3-dehydroquinate dehydratase I: KPNIH10_03990; 3-dehydroquinate dehydratase II: KPNIH10_23855.
4. 3-Dehydroshikimate => Shikimate. Shikimate + NADP+ <=> 3-Dehydroshikimate + NADPH + H+ (R02413, EC 1.1.1.25). Catalysed by shikimate dehydrogenase: KPNIH10_01285, KPNIH10_24055.
5. Shikimate => Shikimate 3-phosphate. ATP + Shikimate <=> ADP + Shikimate 3-phosphate (R02412, EC 2.7.1.71). Catalysed by shikimate kinase: KPNIH10_05365, aroK (KPNIH10_24455).
6. Shikimate 3-phosphate => 5-O-(1-Carboxyvinyl)-3-phosphoshikimate. Phosphoenolpyruvate + Shikimate 3-phosphate <=> Orthophosphate + 5-O-(1-Carboxyvinyl)-3-phosphoshikimate (R03460, EC 2.5.1.19). Catalysed by 3-phosphoshikimate 1-carboxyvinyltransferase: KPNIH10_09115.
7. 5-O-(1-Carboxyvinyl)-3-phosphoshikimate => Chorismate. 5-O-(1-Carboxyvinyl)-3-phosphoshikimate <=> Chorismate + Orthophosphate (R01714, EC 4.2.3.5). Catalysed by chorismate synthase: KPNIH10_18480.

Tryptophan biosynthesis, chorismate => tryptophan (module M00023, complete in this genome):
1. Chorismate => Anthranilate. Chorismate + Ammonia <=> Anthranilate + Pyruvate + H2O (R00985, EC 4.1.3.27). Catalysed by anthranilate synthase component I: KPNIH10_10715; anthranilate synthase/phosphoribosyltransferase: KPNIH10_10710. Alternatively: Chorismate + L-Glutamine <=> Anthranilate + Pyruvate + L-Glutamate (R00986, EC 4.1.3.27). Catalysed by anthranilate synthase component I: KPNIH10_10715; anthranilate synthase/phosphoribosyltransferase: KPNIH10_10710.
2. Anthranilate => N-(5-Phospho-D-ribosyl)anthranilate. N-(5-Phospho-D-ribosyl)anthranilate + Diphosphate <=> Anthranilate + 5-Phospho-alpha-D-ribose 1-diphosphate (R01073, EC 2.4.2.18). Catalysed by anthranilate synthase/phosphoribosyltransferase: KPNIH10_10710.
3. N-(5-Phospho-D-ribosyl)anthranilate <=> 1-(2-Carboxyphenylamino)-1-deoxy-D-ribulose 5-phosphate (R03509, EC 5.3.1.24). Catalysed by indole-3-glycerol phosphate synthase / phosphoribosylanthranilate isomerase: KPNIH10_10705.
4. 1-(2-Carboxyphenylamino)-1-deoxy-D-ribulose 5-phosphate => Indoleglycerol phosphate. 1-(2-Carboxyphenylamino)-1-deoxy-D-ribulose 5-phosphate <=> Indoleglycerol phosphate + CO2 + H2O (R03508, EC 4.1.1.48). Catalysed by indole-3-glycerol phosphate synthase / phosphoribosylanthranilate isomerase: KPNIH10_10705.
5. Indoleglycerol phosphate => L-Tryptophan. L-Serine + Indoleglycerol phosphate <=> L-Tryptophan + D-Glyceraldehyde 3-phosphate + H2O (R02722, EC 4.2.1.20). Catalysed by tryptophan synthase alpha chain: KPNIH10_10695; tryptophan synthase beta chain: KPNIH10_10700.

Glycolysis, core module involving three-carbon compounds (module M00002, complete in this genome):
1. Glycerone phosphate <=> D-Glyceraldehyde 3-phosphate. D-Glyceraldehyde 3-phosphate <=> Glycerone phosphate (R01015, EC 5.3.1.1). Catalysed by triosephosphate isomerase (TIM): KPNIH10_25710.
2. D-Glyceraldehyde 3-phosphate <=> 3-Phospho-D-glyceroyl phosphate. D-Glyceraldehyde 3-phosphate + Orthophosphate + NAD+ <=> 3-Phospho-D-glyceroyl phosphate + NADH + H+ (R01061, EC 1.2.1.12). Catalysed by glyceraldehyde 3-phosphate dehydrogenase (phosphorylating): KPNIH10_10335, KPNIH10_12035, KPNIH10_13185.
3. 3-Phospho-D-glyceroyl phosphate <=> 3-Phospho-D-glycerate. ATP + 3-Phospho-D-glycerate <=> ADP + 3-Phospho-D-glyceroyl phosphate (R01512, EC 2.7.2.3). Catalysed by phosphoglycerate kinase: KPNIH10_22020.
4. 3-Phospho-D-glycerate <=> 2-Phospho-D-glycerate. 2-Phospho-D-glycerate <=> 3-Phospho-D-glycerate (R01518, EC 5.4.2.11, 5.4.2.12). Catalysed by 2,3-bisphosphoglycerate-dependent phosphoglycerate mutase: gpmA (KPNIH10_07990); 2,3-bisphosphoglycerate-independent phosphoglycerate mutase: KPNIH10_25465; 2,3-bisphosphoglycerate-dependent phosphoglycerate mutase: KPNIH10_03585.
5. 2-Phospho-D-glycerate <=> Phosphoenolpyruvate. 2-Phospho-D-glycerate <=> Phosphoenolpyruvate + H2O (R00658, EC 4.2.1.11). Catalysed by enolase 1/2/3: eno (KPNIH10_20910).
6. Phosphoenolpyruvate => Pyruvate. ATP + Pyruvate <=> ADP + Phosphoenolpyruvate (R00200, EC 2.7.1.40). Catalysed by pyruvate kinase: KPNIH10_15380, KPNIH10_16615.

Ornithine biosynthesis, glutamate => ornithine (module M00028, complete in this genome):
1. L-Glutamate => N-Acetyl-L-glutamate. Acetyl-CoA + L-Glutamate <=> CoA + N-Acetyl-L-glutamate (R00259, EC 2.3.1.1). Catalysed by amino-acid N-acetyltransferase: KPNIH10_21370.
2. N-Acetyl-L-glutamate => N-Acetyl-L-glutamate 5-phosphate. ATP + N-Acetyl-L-glutamate <=> ADP + N-Acetyl-L-glutamate 5-phosphate (R02649, EC 2.7.2.8). Catalysed by acetylglutamate kinase: KPNIH10_00515.
3. N-Acetyl-L-glutamate 5-phosphate => N-Acetyl-L-glutamate 5-semialdehyde. N-Acetyl-L-glutamate 5-semialdehyde + Orthophosphate + NADP+ <=> N-Acetyl-L-glutamate 5-phosphate + NADPH + H+ (R03443, EC 1.2.1.38). Catalysed by N-acetyl-gamma-glutamyl-phosphate reductase: KPNIH10_00510.
4. N-Acetyl-L-glutamate 5-semialdehyde => N-Acetylornithine. N-Acetylornithine + 2-Oxoglutarate <=> N-Acetyl-L-glutamate 5-semialdehyde + L-Glutamate (R02283, EC 2.6.1.11). Catalysed by acetylornithine/N-succinyldiaminopimelate aminotransferase: argD.
5. N-Acetylornithine => L-Ornithine. N-Acetylornithine + H2O <=> Acetate + L-Ornithine (R00669, EC 3.5.1.16). Catalysed by acetylornithine deacetylase: KPNIH10_00505.

Pentose phosphate pathway, non-oxidative phase, fructose-6P => ribose-5P (module M00007, complete in this genome):
1. D-Fructose 6-phosphate + D-Glyceraldehyde 3-phosphate <=> D-Erythrose 4-phosphate + D-Xylulose 5-phosphate (R01067, EC 2.2.1.1). Catalysed by transketolase: KPNIH10_07155, KPNIH10_07160, KPNIH10_08305, KPNIH10_08310, KPNIH10_18885, KPNIH10_22030.
2. D-Erythrose 4-phosphate + D-Fructose 6-phosphate <=> Sedoheptulose 7-phosphate + D-Glyceraldehyde 3-phosphate. Sedoheptulose 7-phosphate + D-Glyceraldehyde 3-phosphate <=> D-Erythrose 4-phosphate + D-Fructose 6-phosphate (R08575, EC 2.2.1.2). Catalysed by transaldolase: KPNIH10_03655, KPNIH10_18880.
3. Sedoheptulose 7-phosphate + D-Glyceraldehyde 3-phosphate <=> D-Ribose 5-phosphate + D-Xylulose 5-phosphate (R01641, EC 2.2.1.1). Catalysed by transketolase: KPNIH10_07155, KPNIH10_07160, KPNIH10_08305, KPNIH10_08310, KPNIH10_18885, KPNIH10_22030.
4. D-Xylulose 5-phosphate <=> D-Ribulose 5-phosphate. D-Ribulose 5-phosphate <=> D-Xylulose 5-phosphate (R01529, EC 5.1.3.1). Catalysed by ribulose-phosphate 3-epimerase: KPNIH10_24435.
5. D-Ribulose 5-phosphate <=> D-Ribose 5-phosphate. D-Ribose 5-phosphate <=> D-Ribulose 5-phosphate (R01056, EC 5.3.1.6). Catalysed by ribose 5-phosphate isomerase A: KPNIH10_21990.

Serine biosynthesis, glycerate-3P => serine (module M00020, complete in this genome):
1. 3-Phospho-D-glycerate <=> 3-Phosphonooxypyruvate. 3-Phospho-D-glycerate + NAD+ <=> 3-Phosphonooxypyruvate + NADH + H+ (R01513, EC 1.1.1.95). Catalysed by D-3-phosphoglycerate dehydrogenase / 2-oxoglutarate reductase: KPNIH10_04970, KPNIH10_07350, KPNIH10_21985.
2. 3-Phosphonooxypyruvate <=> O-Phospho-L-serine. O-Phospho-L-serine + 2-Oxoglutarate <=> 3-Phosphonooxypyruvate + L-Glutamate (R04173, EC 2.6.1.52). Catalysed by phosphoserine aminotransferase: KPNIH10_09110.
3. O-Phospho-L-serine => L-Serine. O-Phospho-L-serine + H2O <=> L-Serine + Orthophosphate (R00582, EC 3.1.3.3). Catalysed by phosphoserine phosphatase: serB (KPNIH10_03550).

Phenylalanine biosynthesis, chorismate => phenylpyruvate => phenylalanine (module M00024, complete in this genome):
1. Chorismate <=> Prephenate (R01715, EC 5.4.99.5). Catalysed by chorismate mutase / prephenate dehydratase: pheA (KPNIH10_19765); chorismate mutase / prephenate dehydrogenase: tyrA (KPNIH10_19775).
2. Prephenate => Phenylpyruvate. Prephenate <=> Phenylpyruvate + H2O + CO2 (R01373, EC 4.2.1.51, 4.2.1.91). Catalysed by cyclohexadienyl dehydratase: KPNIH10_20195; chorismate mutase / prephenate dehydratase: pheA.
3. Phenylpyruvate => L-Phenylalanine. L-Phenylalanine + 2-Oxoglutarate <=> Phenylpyruvate + L-Glutamate (R00694, EC 2.6.1.1, 2.6.1.57, 2.6.1.9). Catalysed by aspartate aminotransferase: KPNIH10_09210; histidinol-phosphate aminotransferase: KPNIH10_17325; aromatic-amino-acid transaminase: KPNIH10_01490, KPNIH10_11715.

Tyrosine biosynthesis, chorismate => HPP => tyrosine (module M00025, complete in this genome):
1. Chorismate => Prephenate. Reaction R01715 (pheA, tyrA), as in step 1 of module M00024.
2. Prephenate => 3-(4-Hydroxyphenyl)pyruvate. Prephenate + NAD+ <=> 3-(4-Hydroxyphenyl)pyruvate + CO2 + NADH + H+ (R01728, EC 1.3.1.12). Catalysed by chorismate mutase / prephenate dehydrogenase: tyrA.
3. 3-(4-Hydroxyphenyl)pyruvate => L-Tyrosine. L-Tyrosine + 2-Oxoglutarate <=> 3-(4-Hydroxyphenyl)pyruvate + L-Glutamate (R00734, EC 2.6.1.1, 2.6.1.57, 2.6.1.9). Catalysed by aspartate aminotransferase: KPNIH10_09210; histidinol-phosphate aminotransferase: KPNIH10_17325; aromatic-amino-acid transaminase: KPNIH10_01490, KPNIH10_11715.

Citrate cycle, first carbon oxidation, oxaloacetate => 2-oxoglutarate (module M00010, complete in this genome):
1. Oxaloacetate + Acetyl-CoA => Citrate. Citrate + CoA <=> Acetyl-CoA + H2O + Oxaloacetate (R00351, EC 2.3.3.1). Catalysed by citrate synthase: gltA (KPNIH10_06520), gltA (KPNIH10_07825).
2. Citrate => Isocitrate. Citrate <=> cis-Aconitate + H2O (R01325, EC 4.2.1.3). Catalysed by aconitate hydratase: KPNIH10_10790; aconitate hydratase 2 / 2-methylisocitrate dehydratase: KPNIH10_04245. Then: Isocitrate <=> cis-Aconitate + H2O (R01900, EC 4.2.1.3). Catalysed by aconitate hydratase: KPNIH10_10790; aconitate hydratase 2 / 2-methylisocitrate dehydratase: KPNIH10_04245. Alternatively: Citrate <=> Isocitrate (R01324, EC 4.2.1.3). Catalysed by aconitate hydratase: KPNIH10_10790; aconitate hydratase 2 / 2-methylisocitrate dehydratase: KPNIH10_04245.
3. Isocitrate => 2-Oxoglutarate. Isocitrate + NADP+ <=> Oxalosuccinate + NADPH + H+ (R01899, EC 1.1.1.42). Catalysed by isocitrate dehydrogenase: KPNIH10_10065. Then: Oxalosuccinate <=> 2-Oxoglutarate + CO2 (R00268, EC 1.1.1.42). Catalysed by isocitrate dehydrogenase: KPNIH10_10065. Alternatively: Isocitrate + NADP+ <=> 2-Oxoglutarate + CO2 + NADPH + H+ (R00267, EC 1.1.1.42). Catalysed by isocitrate dehydrogenase: KPNIH10_10065.

Proline biosynthesis, glutamate => proline (module M00015, complete in this genome):
1. L-Glutamate => L-Glutamyl 5-phosphate. ATP + L-Glutamate <=> ADP + L-Glutamyl 5-phosphate (R00239, EC 2.7.2.11). Catalysed by glutamate 5-kinase: KPNIH10_05100.
2. L-Glutamyl 5-phosphate => L-Glutamate 5-semialdehyde. L-Glutamate 5-semialdehyde + Orthophosphate + NADP+ <=> L-Glutamyl 5-phosphate + NADPH + H+ (R03313, EC 1.2.1.41). Catalysed by glutamate-5-semialdehyde dehydrogenase: KPNIH10_05095.
3. L-Glutamate 5-semialdehyde => (S)-1-Pyrroline-5-carboxylate. L-Glutamate 5-semialdehyde <=> (S)-1-Pyrroline-5-carboxylate + H2O (R03314). Non-enzymatic.
4. (S)-1-Pyrroline-5-carboxylate => L-Proline. L-Proline + NADP+ <=> (S)-1-Pyrroline-5-carboxylate + NADPH + H+ (R01251, EC 1.5.1.2). Catalysed by pyrroline-5-carboxylate reductase: KPNIH10_05350.

Arginine biosynthesis, ornithine => arginine (module M00844, complete in this genome):
1. Carbamoyl phosphate + L-Ornithine => L-Citrulline. Carbamoyl phosphate + L-Ornithine <=> Orthophosphate + L-Citrulline (R01398, EC 2.1.3.3). Catalysed by ornithine carbamoyltransferase: KPNIH10_02615.
2. L-Citrulline + L-Aspartate => N-(L-Arginino)succinate. ATP + L-Citrulline + L-Aspartate <=> AMP + Diphosphate + N-(L-Arginino)succinate (R01954, EC 6.3.4.5). Catalysed by argininosuccinate synthase: KPNIH10_23485.
3. N-(L-Arginino)succinate => L-Arginine + Fumarate. N-(L-Arginino)succinate <=> Fumarate + L-Arginine (R01086, EC 4.3.2.1). Catalysed by argininosuccinate lyase: KPNIH10_00520.

Cysteine biosynthesis, serine => cysteine (module M00021, complete in this genome):
1. L-Serine => O-Acetyl-L-serine. L-Serine + Acetyl-CoA <=> O-Acetyl-L-serine + CoA (R00586, EC 2.3.1.30). Catalysed by serine O-acetyltransferase: cysE (KPNIH10_25440).
2. O-Acetyl-L-serine + Hydrogen sulfide => L-Cysteine. O-Acetyl-L-serine + Hydrogen sulfide <=> L-Cysteine + Acetate (R00897, EC 2.5.1.47). Catalysed by cysteine synthase: KPNIH10_05765, KPNIH10_18690.

Cysteine biosynthesis, homocysteine + serine => cysteine (module M00338, complete in this genome):
1. L-Serine + L-Homocysteine => L-Cystathionine. L-Serine + L-Homocysteine <=> L-Cystathionine + H2O (R01290, EC 4.2.1.22). Catalysed by cystathionine beta-synthase: KPNIH10_22595.
2. L-Cystathionine => L-Cysteine. L-Cystathionine + H2O <=> L-Cysteine + Ammonia + 2-Oxobutanoate (R01001, EC 4.4.1.1). Catalysed by cystathionine gamma-lyase: KPNIH10_22600.

Cysteine biosynthesis, methionine => cysteine (module M00609, partly present):
1. L-Methionine => S-Adenosyl-L-methionine. Orthophosphate + Diphosphate + S-Adenosyl-L-methionine <=> ATP + L-Methionine + H2O (R00177, EC 2.5.1.6). Catalysed by S-adenosylmethionine synthetase: KPNIH10_22135.
2. S-Adenosyl-L-methionine => S-Adenosyl-L-homocysteine. Reaction R10404. No gene is listed for this step.
3. S-Adenosyl-L-homocysteine => S-Ribosyl-L-homocysteine. S-Adenosyl-L-homocysteine + H2O <=> S-Ribosyl-L-homocysteine + Adenine (R00194, EC 3.2.2.9). Catalysed by adenosylhomocysteine nucleosidase: KPNIH10_04520.
4. S-Ribosyl-L-homocysteine => L-Homocysteine. S-Ribosyl-L-homocysteine <=> (S)-4,5-Dihydroxypentane-2,3-dione + L-Homocysteine (R01291, EC 4.4.1.21). Catalysed by S-ribosylhomocysteine lyase: KPNIH10_20385.
5. L-Homocysteine => L-Cystathionine. Reaction R10305. No gene is listed for this step.
6. L-Cystathionine => L-Cysteine. Reaction R01001 (KPNIH10_22600), as in step 2 of module M00338.

Isoleucine biosynthesis, pyruvate => 2-oxobutanoate (module M00535, partly present):
1. Pyruvate => (R)-2-Methylmalate. Reaction R07399. No gene is listed for this step.
2. (R)-2-Methylmalate => 2-Methylmaleate. (R)-2-Methylmalate <=> 2-Methylmaleate + H2O (R03896, EC 4.2.1.35). Catalysed by 3-isopropylmalate/(R)-2-methylmalate dehydratase large subunit: KPNIH10_04015; 3-isopropylmalate/(R)-2-methylmalate dehydratase small subunit: leuD (KPNIH10_04010).
3. 2-Methylmaleate => D-erythro-3-Methylmalate. 2-Methylmaleate + H2O <=> D-erythro-3-Methylmalate (R03898, EC 4.2.1.35). Catalysed by 3-isopropylmalate/(R)-2-methylmalate dehydratase large subunit: KPNIH10_04015; 3-isopropylmalate/(R)-2-methylmalate dehydratase small subunit: leuD.
4. D-erythro-3-Methylmalate => 2-Oxobutanoate. 2-Oxobutanoate + CO2 + NADH + H+ <=> D-erythro-3-Methylmalate + NAD+ (R00994, EC 1.1.1.85). Catalysed by 3-isopropylmalate dehydrogenase: KPNIH10_04020.

Formaldehyde assimilation, ribulose monophosphate pathway (module M00345, partly present):
1. D-Ribulose 5-phosphate + Formaldehyde <=> D-arabino-Hex-3-ulose 6-phosphate. Reaction R05338. No gene is listed for this step.
2. D-arabino-Hex-3-ulose 6-phosphate <=> D-Fructose 6-phosphate. Reaction R05339. No gene is listed for this step.
3. D-Fructose 6-phosphate <=> D-Fructose 1,6-bisphosphate. ATP + D-Fructose 6-phosphate <=> ADP + D-Fructose 1,6-bisphosphate (R00756, EC 2.7.1.11). Catalysed by 6-phosphofructokinase 1: KPNIH10_00235, KPNIH10_00390; 6-phosphofructokinase 2: KPNIH10_15650.
4. D-Fructose 1,6-bisphosphate <=> D-Glyceraldehyde 3-phosphate. D-Fructose 1,6-bisphosphate <=> Glycerone phosphate + D-Glyceraldehyde 3-phosphate (R01068, EC 4.1.2.13). Catalysed by fructose-bisphosphate aldolase, class II: KPNIH10_00250, KPNIH10_05455, KPNIH10_22015; fructose-bisphosphate aldolase, class I: KPNIH10_17630.

Further reactions:
N-Acetyl-L-citrulline => L-Citrulline. N-Acetyl-L-citrulline + H2O <=> Acetate + L-Citrulline (R09107, EC 3.5.1.16). Catalysed by acetylornithine deacetylase: KPNIH10_00505.
L-Threonine => 2-Oxobutanoate. L-Threonine <=> 2-Oxobutanoate + Ammonia (R00996, EC 4.3.1.19). Catalysed by threonine dehydratase: KPNIH10_00635, KPNIH10_16225.
O-Phospho-L-homoserine => L-Threonine. O-Phospho-L-homoserine + H2O <=> L-Threonine + Orthophosphate (R01466, EC 4.2.3.1). Catalysed by threonine synthase: KPNIH10_03635.
Prephenate => L-Arogenate. Oxaloacetate + L-Arogenate <=> L-Aspartate + Prephenate (R01731, EC 2.6.1.57). Catalysed by aromatic-amino-acid transaminase: KPNIH10_01490, KPNIH10_11715.
L-Arogenate => L-Phenylalanine. L-Arogenate <=> L-Phenylalanine + H2O + CO2 (R00691, EC 4.2.1.51, 4.2.1.91). Catalysed by cyclohexadienyl dehydratase: KPNIH10_20195; chorismate mutase / prephenate dehydratase: pheA.
D-Ribose 5-phosphate => 5-Phospho-alpha-D-ribose 1-diphosphate. ATP + D-Ribose 5-phosphate <=> AMP + 5-Phospho-alpha-D-ribose 1-diphosphate (R01049, EC 2.7.6.1). Catalysed by ribose-phosphate pyrophosphokinase: KPNIH10_15925.
L-Aspartate 4-semialdehyde => L-2,4-Diaminobutanoate. L-Glutamate + L-Aspartate 4-semialdehyde <=> 2-Oxoglutarate + L-2,4-Diaminobutanoate (R06977, EC 2.6.1.76). Catalysed by diaminobutyrate-2-oxoglutarate transaminase: KPNIH10_13700.
3-Methyl-2-oxobutanoic acid => alpha-Isopropylmalate. alpha-Isopropylmalate + CoA <=> Acetyl-CoA + 3-Methyl-2-oxobutanoic acid + H2O (R01213, EC 2.3.3.13). Catalysed by 2-isopropylmalate synthase: KPNIH10_04025, KPNIH10_20375.
alpha-Isopropylmalate => (2R,3S)-3-Isopropylmalate. (2R,3S)-3-Isopropylmalate <=> alpha-Isopropylmalate (R10170, EC 4.2.1.33). Catalysed by 3-isopropylmalate/(R)-2-methylmalate dehydratase large subunit: KPNIH10_04015; 3-isopropylmalate/(R)-2-methylmalate dehydratase small subunit: leuD.
(2R,3S)-3-Isopropylmalate => 4-Methyl-2-oxopentanoate. (2R,3S)-3-Isopropylmalate + NAD+ <=> 4-Methyl-2-oxopentanoate + CO2 + NADH + H+ (R10052, EC 1.1.1.85). Catalysed by 3-isopropylmalate dehydrogenase: KPNIH10_04020.
L-Aspartate <=> Oxaloacetate. L-Aspartate + 2-Oxoglutarate <=> Oxaloacetate + L-Glutamate (R00355, EC 2.6.1.1). Catalysed by aspartate aminotransferase: KPNIH10_09210.
L-Aspartate => L-Asparagine. ATP + L-Aspartate + Ammonia <=> AMP + Diphosphate + L-Asparagine (R00483, EC 6.3.1.1). Catalysed by aspartate--ammonia ligase: KPNIH10_00015.
L-Aspartate => L-Asparagine. ATP + L-Aspartate + L-Glutamine + H2O <=> AMP + Diphosphate + L-Asparagine + L-Glutamate (R00578, EC 6.3.5.4). Catalysed by asparagine synthase (glutamine-hydrolysing): asnB (KPNIH10_07655).
L-Glutamate => L-Glutamine. ATP + L-Glutamate + Ammonia <=> ADP + Orthophosphate + L-Glutamine (R00253, EC 6.3.1.2). Catalysed by glutamine synthetase: glnA (KPNIH10_00155).
L-Glutamine => L-Glutamate. 2 L-Glutamate + NADP+ <=> L-Glutamine + 2-Oxoglutarate + NADPH + H+ (R00114, EC 1.4.1.13). Catalysed by glutamate synthase (NADPH) large chain: gltB (KPNIH10_23705); glutamate synthase (NADPH) small chain: KPNIH10_23710.
L-Threonine <=> Glycine. L-Threonine <=> Glycine + Acetaldehyde (R00751, EC 4.1.2.48). Catalysed by threonine aldolase: KPNIH10_08950.
Glycine <=> L-Serine. 5,10-Methylenetetrahydrofolate + Glycine + H2O <=> Tetrahydrofolate + L-Serine (R00945, EC 2.1.2.1). Catalysed by glycine hydroxymethyltransferase: KPNIH10_19540.
L-Serine => Pyruvate. L-Serine <=> Pyruvate + Ammonia (R00220, EC 4.3.1.17, 4.3.1.19). Catalysed by L-serine dehydratase: KPNIH10_16415, KPNIH10_20995; threonine dehydratase: KPNIH10_00635, KPNIH10_16225.
2-Oxoglutarate <=> L-Glutamate. L-Alanine + 2-Oxoglutarate <=> Pyruvate + L-Glutamate (R00258, EC 2.6.1.2). Catalysed by alanine-synthesizing transaminase: KPNIH10_18290.
(S)-1-Pyrroline-5-carboxylate => L-Proline. L-Proline + NAD+ <=> (S)-1-Pyrroline-5-carboxylate + NADH + H+ (R01248, EC 1.5.1.2). Catalysed by pyrroline-5-carboxylate reductase: KPNIH10_05350.
O-Phospho-L-serine => L-Cysteine. O-Phospho-L-serine + Hydrogen sulfide <=> L-Cysteine + Orthophosphate (R07274, EC 2.5.1.47). Catalysed by cysteine synthase: KPNIH10_05765, KPNIH10_18690.
O-Acetyl-L-serine => S-Sulfo-L-cysteine. O-Acetyl-L-serine + Thiosulfate <=> S-Sulfo-L-cysteine + Acetate (R03132, EC 2.5.1.144). Catalysed by S-sulfo-L-cysteine synthase (O-acetyl-L-serine-dependent): cysM (KPNIH10_18735).
L-Histidinol => L-Histidine. L-Histidinol + 2 NAD+ + H2O <=> L-Histidine + 2 NADH + 2 H+ (R01158, EC 1.1.1.23). Catalysed by histidinol dehydrogenase: hisD.
L-Leucine <=> 4-Methyl-2-oxopentanoate. L-Leucine + 2-Oxoglutarate <=> 4-Methyl-2-oxopentanoate + L-Glutamate (R01090, EC 2.6.1.42). Catalysed by branched-chain amino acid aminotransferase: KPNIH10_00625.

Modules complete in this genome:
Valine/isoleucine biosynthesis, pyruvate => valine / 2-oxobutanoate => isoleucine (M00019)
Serine biosynthesis, glycerate-3P => serine (M00020)
Cysteine biosynthesis, serine => cysteine (M00021)
Shikimate pathway, phosphoenolpyruvate + erythrose-4P => chorismate (M00022)
Tryptophan biosynthesis, chorismate => tryptophan (M00023)
Phenylalanine biosynthesis, chorismate => phenylpyruvate => phenylalanine (M00024)
Tyrosine biosynthesis, chorismate => HPP => tyrosine (M00025)
Histidine biosynthesis, PRPP => histidine (M00026)
Ornithine biosynthesis, glutamate => ornithine (M00028)
Cysteine biosynthesis, homocysteine + serine => cysteine (M00338)
Citrate cycle, first carbon oxidation, oxaloacetate => 2-oxoglutarate (M00010)
Glycolysis, core module involving three-carbon compounds (M00002)
PRPP biosynthesis, ribose-5P => PRPP (M00005)
Pentose phosphate pathway, non-oxidative phase, fructose-6P => ribose-5P (M00007)
Proline biosynthesis, glutamate => proline (M00015)
Lysine biosynthesis, succinyl-DAP pathway, aspartate => lysine (M00016)
Methionine biosynthesis, aspartate => homoserine => methionine (M00017)
Threonine biosynthesis, aspartate => homoserine => threonine (M00018)
Isoleucine biosynthesis, threonine => 2-oxobutanoate => isoleucine (M00570)
Leucine biosynthesis, 2-oxoisovalerate => 2-oxoisocaproate (M00432)
Arginine biosynthesis, ornithine => arginine (M00844)
